AGORA2 Escherichia coli N1: Sulfur metabolism
Organism: Escherichia coli N1
13 reactions and 21 genes.

1. S-Alkyl-L-cysteine S-oxide alkyl-sulfenate-lyase
   S-Alkyl-L-cysteine S-oxide ⇌ 2-aminoacrylic acid + Alkyl sulfenate  (cytosol)
   Genes: WP_001320425.1 or ECN1_RS07630

2. Adenosine phosphosulfate reductase (Menaquinol), EC 1.8.4.8
   Menaquinol 8 + Phosphoadenosine phosphosulfate → 2 H+ + Menaquinone 8 + adenosine 3,5-bismonophosphate(4-) + Sulfite  (cytosol)
   Genes: 1005567.3.2890_12.peg

3. sulfite reductase (NADPH2), EC 1.8.1.2
   5 H+ + 3 NADPH + Sulfite → 3 H2O + Hydrogen sulfide + 3 NADP+  (cytosol)
   Genes: 1005567.3.2891_14.peg or 1005567.3.2892_15.peg

4. Thiosulfate thiol sulfurtransferase
   2 Reduced glutathione + thiosulfate(2-) ⇌ Oxidized glutathione + Hydrogen sulfide + Sulfite  (cytosol)
   Genes: WP_000577988.1

5. Thiosulfate Sulfurtransferase, EC 2.8.1.1
   hydrogen cyanide + thiosulfate(2-) ⇌ H+ + Sulfite + thiocyanate  (cytosol)
   Genes: ECN1_RS05700

6. thiol-containing-reductant:hydroperoxide oxidoreductase
   2 Aryl thiol + Hydroperoxide ⇌ H2O + alcohol + Oxidized thiol-containing reductant (R-S-S-R)  (cytosol)
   Genes: WP_001068682.1

7. S-Methyl-3-phospho-1-thio-D-glycerate phosphohydrolase
   H2O + S-Methyl-3-phospho-1-thio-D-glycerate ⇌ H+ + S-Methyl-1-thio-D-glycerate + phosphate  (cytosol)
   Genes: ECN1_RS05905 or WP_000032691.1

8. Sulfoacetaldehyde acetyltransferase, EC 2.3.3.15
   phosphate + Sulfoacetaldehyde → Acetyl phosphate + H+ + Sulfite  (cytosol)
   Genes: WP_001285903.1 or ECN1_RS20660

9. Sulfate adenyltransferase, EC 2.7.7.4
   ATP + GTP + H2O + sulfate → 5-adenylyl sulfate(2-) + GDP + phosphate + Diphosphate  (cytosol)
   Genes: ECN1_RS08920 and (ECN1_RS08915 or WP_000372393.1)

10. Taurine dioxygenase, EC 1.14.11.17
   2-Oxoglutarate + O2 + Taurine → Aminoacetaldehyde + CO2 + H+ + Sulfite + Succinate  (cytosol)
   Genes: ECN1_RS20475

11. FMN-dependent monooxygenase taurine
   Reduced FMN + O2 + Taurine → Aminoacetaldehyde + FMN + H2O + H+ + Sulfite  (cytosol)
   Genes: ECN1_RS12235 or WP_000056002.1

12. AMP,sulfite:thioredoxin-disulfide oxidoreductase(adenosine-5-phosphosulfate-forming), EC 1.8.4.10
   H2O + Phosphoadenosine phosphosulfate + Reduced thioredoxin → AMP + 2 H+ + phosphate + Sulfite + Oxidized thioredoxin  (cytosol)
   Genes: unknown gene and ECN1_RS08895

13. Thioredoxin reductase (EC 1.8.1.9)
   H+ + NADPH + Oxidized thioredoxin ⇌ NADP+ + Reduced thioredoxin  (cytosol)
   Genes: WP_000537418.1 or ECN1_RS12000

Genes: WP_001320425.1, ECN1_RS07630, 1005567.3.2890_12.peg, WP_001068682.1, ECN1_RS05905, WP_000032691.1, ECN1_RS08895, WP_001285903.1, ECN1_RS20660, ECN1_RS08920, ECN1_RS08915, WP_000372393.1, 1005567.3.2891_14.peg, 1005567.3.2892_15.peg, ECN1_RS20475, ECN1_RS12235, WP_000056002.1, ECN1_RS05700, WP_000537418.1, ECN1_RS12000, WP_000577988.1